Cardiolipin Biosynthesis CL(i-12:0/i-21:0/i-22:0/a-13:0) (SMP0054259, PW055167)

Organism: Homo sapiens
Category: Disease

Steps
1. NADH + Dihydroxyacetone phosphate + Hydrogen Ion => NAD + Glycerol 3-phosphate; catalysed by Glycerol-3-phosphate dehydrogenase [NAD(+)], cytoplasmic (GPD1)
2. Isododecanoyl-CoA + Glycerol 3-phosphate => Coenzyme A + LPA(i-12:0/0:0); catalysed by Glycerol-3-phosphate acyltransferase 1, mitochondrial (GPAM)
3. LPA(i-12:0/0:0) + Isoheneicosanoyl-CoA => Coenzyme A + PA(i-12:0/i-21:0); catalysed by 1-acyl-sn-glycerol-3-phosphate acyltransferase epsilon (AGPAT5)
4. Cytidine triphosphate + PA(i-12:0/i-21:0) => CDP-DG(i-12:0/i-21:0) + Pyrophosphate; catalysed by Phosphatidate cytidylyltransferase 2 (CDS2); EC 2.7.7.41
5. CDP-DG(i-12:0/i-21:0) + Glycerol 3-phosphate => Cytidine monophosphate + PGP(i-12:0/i-21:0); catalysed by CDP-diacylglycerol--glycerol-3-phosphate 3-phosphatidyltransferase, mitochondrial (PGS1); EC 2.7.8.5
6. Water + PGP(i-12:0/i-21:0) => Phosphate + PG(i-12:0/i-21:0); catalysed by Phosphatidylglycerophosphatase and protein-tyrosine phosphatase 1 (PTPMT1)
7. CDP-DG(i-22:0/a-13:0) + PG(i-12:0/i-21:0) => Cytidine monophosphate + CL(i-12:0/i-21:0/i-22:0/a-13:0); catalysed by Cardiolipin synthase (CRLS1)

Linked pathways
Glycolysis via Dihydroxyacetone phosphate

Proteins
Phosphatidate cytidylyltransferase 2 (CDS2, O95674); Cardiolipin synthase (CRLS1, Q9UJA2); CDP-diacylglycerol--glycerol-3-phosphate 3-phosphatidyltransferase, mitochondrial (PGS1, Q32NB8); Glycerol-3-phosphate acyltransferase 1, mitochondrial (GPAM, Q9HCL2); Glycerol-3-phosphate dehydrogenase [NAD(+)], cytoplasmic (GPD1, P21695); Phosphatidylglycerophosphatase and protein-tyrosine phosphatase 1 (PTPMT1, Q8WUK0); 1-acyl-sn-glycerol-3-phosphate acyltransferase epsilon (AGPAT5, Q9NUQ2)

Metabolites
CDP-DG(i-12:0/i-21:0); CDP-DG(i-22:0/a-13:0); CL(i-12:0/i-21:0/i-22:0/a-13:0); Coenzyme A; Cytidine monophosphate; Cytidine triphosphate; Dihydroxyacetone phosphate; Glycerol 3-phosphate; Hydrogen Ion; Isododecanoyl-CoA; Isoheneicosanoyl-CoA; LPA(i-12:0/0:0); NAD; NADH; PA(i-12:0/i-21:0); PG(i-12:0/i-21:0); PGP(i-12:0/i-21:0); Phosphate; Pyrophosphate; Water

Summary
Cardiolipin (CL) is an important component of the inner mitochondrial membrane where it constitutes about 20% of the total lipid composition. It is essential for the optimal function of numerous enzymes that are involved in mitochondrial energy metabolism. (Wikipedia) Cardiolipin biosynthesis occurs mainly in the mitochondria, but there also exists an alternative synthesis route for CDP-diacylglycerol that takes place in the endoplasmic reticulum. This second route may supplement this pathway. All membrane-localized enzymes are coloured dark green in the image. First, dihydroxyacetone phosphate (or glycerone phosphate) from glycolysis is used by the cytosolic enzyme glycerol-3-phosphate dehydrogenase [NAD(+)] to synthesize sn-glycerol 3-phosphate. Second, the mitochondrial outer membrane enzyme glycerol-3-phosphate acyltransferase esterifies an acyl-group to the sn-1 position of sn-glycerol 3-phosphate to form 1-acyl-sn-glycerol 3-phosphate (lysophosphatidic acid or LPA). Third, the enzyme 1-acyl-sn-glycerol-3-phosphate acyltransferase converts LPA into phosphatidic acid (PA or 1,2-diacyl-sn-glycerol 3-phosphate) by esterifying an acyl-group to the sn-2 position of the glycerol backbone. PA is then transferred to the inner mitochondrial membrane to continue cardiolipin synthesis. Fourth, magnesium-dependent phosphatidate cytidylyltransferase catalyzes the conversion of PA into CDP-diacylglycerol. Fifth, CDP-diacylglycerol--glycerol-3-phosphate 3-phosphatidyltransferase synthesizes phosphatidylglycerophosphate (PGP). Sixth, phosphatidylglycerophosphatase and protein-tyrosine phosphatase dephosphorylates PGP to form phosphatidylglycerol (PG). Last, cardiolipin synthase catalyzes the synthesis of cardiolipin by transferring a phosphatidyl group from a second CDP-diacylglycerol to PG. It requires a divalent metal cation cofactor. Newly synthesized cardiolipins undergo remodeling, a process carried out by the enzyme tafazzin. A mutated tafazzin gene disrupts this post-synthetic remodeling and causes Barth syndrome (BTHS), an X-linked human disease (PMID: 16973164). BTHS patients seem to lack acyl specificity and consequently, many potential cardiolipin species can exist (PMID: 16226238).

References
PMID 16678169, PMID 21173190, PMID 22409430, PMID 18238778, PMID 16460752, PMID 24549054, PMID 7772607, PMID 14702039, PMID 17974005